Fructose and mannose metabolism in Escherichia coli KTE103
Subsystem of AGORA2 Escherichia coli KTE103, a genome-scale metabolic model of Escherichia coli KTE103, version 2.01. It holds 28 reactions and 51 genes.

- Water + 2(alpha-D-Mannosyl-6-phosphate)-D-glycerate <-> D-glycerate + D-Mannose 6-phosphate in the cytosol. 2-O-alpha-mannosyl-6-phosphate-D-glycerate hydrolase, encoded by WP_000648976.1.
- D-Mannose 6-phosphate <-> D-Fructose 6-phosphate in the cytosol. Mannose-6-Phosphate Isomerase (EC 5.3.1.8), encoded by WP_001170664.1 or A1WQ_RS10370 or A1WQ_RS12795.
- ADP + D-Fructose 6-phosphate <-> AMP + D-Fructose 1,6-bisphosphate + proton in the cytosol. ADP:D-fructose-6-phosphate 1-phosphotransferase, encoded by WP_000621647.1 or A1WQ_RS21450 or A1WQ_RS01405 or WP_001300603.1 or WP_000350265.1.
- D-Mannitol 1-phosphate + Nicotinamide adenine dinucleotide <-> D-Fructose 6-phosphate + proton + Nicotinamide adenine dinucleotide - reduced in the cytosol. mannitol-1-phosphate 5-dehydrogenase (EC 1.1.1.17), encoded by (WP_000645420.1 or WP_071593725.1 or A1WQ_RS02150 or WP_071841955.1 or WP_071524900.1 or WP_071524622.1) or (WP_071524900.1 or WP_071524622.1 or WP_000645420.1 or A1WQ_RS02150 or WP_071593725.1 or WP_071841955.1).
- Nicotinamide adenine dinucleotide + D-Sorbitol 6-phosphate <-> D-Fructose 6-phosphate + proton + Nicotinamide adenine dinucleotide - reduced in the cytosol. sorbitol-6-phosphate dehydrogenase (EC 1.1.1.140), encoded by A1WQ_RS06745 or A1WQ_RS06745.
- D-Mannose 1-phosphate <-> D-Mannose 6-phosphate in the cytosol. Phosphomannomutase (EC 5.4.2.8), encoded by A1WQ_RS10375.
- beta-D-Fructose 2-phosphate + Water <-> D-Fructose + proton + hydrogenphosphate in the cytosol. D-Fructose 2-phosphate phosphatase, encoded by WP_001299673.1.
- ATP + D-Fructose -> ADP + D-Fructose 6-phosphate + proton in the cytosol. Hexokinase (D-Fructose:ATP) (EC 2.7.1.1, 2.7.1.4), no gene assigned.
- ATP + D-Fructose -> ADP + D-Fructose 1-phosphate + proton in the cytosol. Ketohexokinase (EC 2.7.1.3), encoded by A1WQ_RS23145.
- D-Fructose 1-phosphate <-> Dihydroxyacetone phosphate + D-Glyceraldehyde in the cytosol. D-Fructose 1-Phosphate D-Glyceraldehyde-3-Phosphate-Lyase (EC 4.1.2.13), encoded by A1WQ_RS05730 or WP_000440781.1.
- L-Fuculose 1-phosphate <-> Dihydroxyacetone phosphate + (S)-lactaldehyde in the cytosol. L-fuculose 1-phosphate aldolase (EC 4.1.2.17), encoded by A1WQ_RS06255 or A1WQ_RS04370.
- L-Rhamnulose 1-phosphate <-> Dihydroxyacetone phosphate + (S)-lactaldehyde in the cytosol. Rhamnulose-1-phosphate aldolase (EC 4.1.2.19), encoded by WP_001179745.1 or A1WQ_RS00695.
- ATP + D-Glyceraldehyde -> ADP + Glyceraldehyde 3-phosphate + proton in the cytosol. Triokinase (EC 2.7.1.28), encoded by WP_000706355.1 or A1WQ_RS18650.
- D-glucose <-> D-Fructose in the cytosol. xylose isomerase (EC 5.3.1.5), encoded by (A1WQ_RS02335 or WP_001149581.1) or (A1WQ_RS22905 or WP_000789986.1).
- ATP + Erythritol <-> ADP + D-Erythritol 4-phosphate in the cytosol. ATP:erythritol 4-phosphotransferase, encoded by A1WQ_RS23380 or WP_000136788.1.
- beta-D-fructofuranose 2,6-bisphosphate(4-) + Water -> D-Fructose 6-phosphate + hydrogenphosphate in the cytosol. Fructose-2, 6-Bisphosphate 2-Phosphatase (EC 3.1.3.46), encoded by A1WQ_RS18810.
- L-fucose <-> L-fuculose in the cytosol. L-fucose isomerase (EC 5.3.1.25), encoded by WP_000724153.1 or A1WQ_RS06245.
- ATP + L-fuculose -> ADP + L-Fuculose 1-phosphate + proton in the cytosol. L-fuculokinase (EC 2.7.1.51), encoded by A1WQ_RS06240 or WP_000808392.1.
- ATP + L-fucose -> ADP + L-Fucose 1-phosphate + proton in the cytosol. Fucokinase (EC 2.7.1.52), encoded by WP_000091263.1 or A1WQ_RS09725.
- ATP + D-Mannose -> ADP + proton + D-Mannose 6-phosphate in the cytosol. Hexokinase (D-Mannose:ATP) (EC 2.7.1.1, 2.7.1.7), no gene assigned.
- GDP + proton + D-Mannose 1-phosphate -> GDP-alpha-D-mannose(2-) + hydrogenphosphate in the cytosol. Mannose-1-Phosphate Guanylyltransferase (GDP) (EC 2.7.7.22), encoded by A1WQ_RS10370 or A1WQ_RS10370.
- GDP-alpha-D-mannose(2-) -> GDP-4-dehydro-6-deoxy-alpha-D-mannose(2-) + Water in the cytosol. GDP-D-Mannose Dehydratase (EC 4.2.1.47), encoded by WP_000048190.1 or A1WQ_RS10350.
- GDP-4-dehydro-6-deoxy-alpha-D-mannose(2-) + proton + Nicotinamide adenine dinucleotide phosphate - reduced -> GDP-L-fucose(2-) + Nicotinamide adenine dinucleotide phosphate in the cytosol. GDP-L-Fucose Synthase (EC 1.1.1.271), encoded by A1WQ_RS10355.
- Water + mannotriose (beta-1,4) <-> D-Galactose + Melibiose in the cytosol. Alpha-galactosidase (EC 3.2.1.22), encoded by A1WQ_RS22415.
- Water + D-Mannitol 1-phosphate -> D-Mannitol + hydrogenphosphate in the cytosol. mannitol 1 phosphatase, encoded by A1WQ_RS16155.
- L-Rhamnose <-> L-Rhamnulose in the cytosol. L-rhamnose isomerase (EC 5.3.1.14), encoded by (A1WQ_RS00690 or WP_001311268.1) or (WP_001311268.1 or A1WQ_RS00690).
- ATP + L-Rhamnulose -> ADP + proton + L-Rhamnulose 1-phosphate in the cytosol. rhamnulokinase (EC 2.7.1.5), encoded by WP_000144060.1 or A1WQ_RS00685.
- Water + Nicotinamide adenine dinucleotide + Salicylaldehyde <-> 2 proton + Nicotinamide adenine dinucleotide - reduced + Salicylic acid, o-Hydroxybenzoic acid in the cytosol. salicylaldehyde:NAD+ oxidoreductase, encoded by A1WQ_RS02985 or WP_000799956.1.